Cardiolipin Biosynthesis CL(i-15:0/16:0/23:0/25:0) (SMP0687965)

Organism: Rattus norvegicus
Category: Metabolite Pathway / Metabolic
Propagated by homology from SMP0236009

Description
Cardiolipin (CL) is an important component of the inner mitochondrial membrane where it constitutes about 20% of the total lipid composition. It is essential for the optimal function of numerous enzymes that are involved in mitochondrial energy metabolism (Wikipedia). Cardiolipin biosynthesis occurs mainly in the mitochondria, but there also exists an alternative synthesis route for CDP-diacylglycerol that takes place in the endoplasmic reticulum. This second route may supplement this pathway. All membrane-localized enzymes are coloured dark green in the image. First, dihydroxyacetone phosphate (or glycerone phosphate) from glycolysis is used by the cytosolic enzyme glycerol-3-phosphate dehydrogenase [NAD(+)] to synthesize sn-glycerol 3-phosphate. Second, the mitochondrial outer membrane enzyme glycerol-3-phosphate acyltransferase esterifies an acyl-group to the sn-1 position of sn-glycerol 3-phosphate to form 1-acyl-sn-glycerol 3-phosphate (lysophosphatidic acid or LPA). Third, the enzyme 1-acyl-sn-glycerol-3-phosphate acyltransferase converts LPA into phosphatidic acid (PA or 1,2-diacyl-sn-glycerol 3-phosphate) by esterifying an acyl-group to the sn-2 position of the glycerol backbone. PA is then transferred to the inner mitochondrial membrane to continue cardiolipin synthesis. Fourth, magnesium-dependent phosphatidate cytidylyltransferase catalyzes the conversion of PA into CDP-diacylglycerol. Fifth, CDP-diacylglycerol--glycerol-3-phosphate 3-phosphatidyltransferase synthesizes phosphatidylglycerophosphate (PGP). Sixth, phosphatidylglycerophosphatase and protein-tyrosine phosphatase dephosphorylates PGP to form phosphatidylglycerol (PG). Last, cardiolipin synthase catalyzes the synthesis of cardiolipin by transferring a phosphatidyl group from a second CDP-diacylglycerol to PG. It requires a divalent metal cation cofactor.

References
PMID 15057822, PMID 22673903, PMID 15489334, PMID 15632090